Cardiolipin Biosynthesis CL(14:0/18:0/18:2(9Z,12Z)/20:0) (SMP0083027, PW084045)

Organism: Caenorhabditis elegans
Category: Metabolic

Reactions and transport
1. NADH + Dihydroxyacetone phosphate + Hydrogen Ion => NAD + Glycerol 3-phosphate; catalyst: Glycerol-3-phosphate dehydrogenase [NAD(+)], cytoplasmic (gpdh-2)
2. Tetradecanoyl-CoA + Glycerol 3-phosphate => Coenzyme A + LPA(14:0/0:0); catalyst: Probable glycerol-3-phosphate acyltransferase, mitochondrial (acl-6)
3. Stearoyl-CoA + LPA(14:0/0:0) => Coenzyme A + PA(14:0/18:0); catalyst: Putative 1-acyl-sn-glycerol-3-phosphate acyltransferase acl-1 (acl-1)
4. Transport: PA(14:0/18:0) [Mitochondrial Outer Membrane] => PA(14:0/18:0) [Mitochondrial Inner Membrane]
5. Cytidine triphosphate + PA(14:0/18:0) => CDP-DG(14:0/18:0) + Pyrophosphate; catalyst: Phosphatidate cytidylyltransferase (cdgs-1); EC 2.7.7.41
6. CDP-DG(14:0/18:0) + Glycerol 3-phosphate => Cytidine monophosphate + PGP(14:0/18:0); catalyst: CDP-diacylglycerol--glycerol-3-phosphate 3-phosphatidyltransferase (pgs-1); EC 2.7.8.5
7. Water + PGP(14:0/18:0) => PG(14:0/18:0) + Phosphate; catalyst: Uncharacterized protein (F13D11.3)
8. CDP-DG(18:2(9Z,12Z)/20:0) + PG(14:0/18:0) => Cytidine monophosphate + CL(14:0/18:0/18:2(9Z,12Z)/20:0); catalyst: Probable cardiolipin synthase (CMP-forming) (crls-1)

Linked pathways
Glycolysis via Dihydroxyacetone phosphate

Proteins
Probable glycerol-3-phosphate dehydrogenase 2 (gpdh-2, P34517); Probable cardiolipin synthase (CMP-forming) (crls-1, O01916); Uncharacterized protein (F13D11.3, Q19388); CDP-diacylglycerol--glycerol-3-phosphate 3-phosphatidyltransferase (pgs-1, Q9BL79); Phosphatidate cytidylyltransferase (cdgs-1, P53439); Putative 1-acyl-sn-glycerol-3-phosphate acyltransferase acl-1 (acl-1, Q93841); Probable glycerol-3-phosphate acyltransferase, mitochondrial (acl-6, Q22949)

Metabolites
CDP-DG(14:0/18:0); CDP-DG(18:2(9Z,12Z)/20:0); CL(14:0/18:0/18:2(9Z,12Z)/20:0); Coenzyme A; Cytidine monophosphate; Cytidine triphosphate; Dihydroxyacetone phosphate; Glycerol 3-phosphate; Hydrogen Ion; LPA(14:0/0:0); NAD; NADH; PA(14:0/18:0); PG(14:0/18:0); PGP(14:0/18:0); Phosphate; Pyrophosphate; Stearoyl-CoA; Tetradecanoyl-CoA; Water

Description
Cardiolipin (CL) is an important component of the inner mitochondrial membrane where it constitutes about 20% of the total lipid composition. It is essential for the optimal function of numerous enzymes that are involved in mitochondrial energy metabolism (Wikipedia). Cardiolipin biosynthesis occurs mainly in the mitochondria, but there also exists an alternative synthesis route for CDP-diacylglycerol that takes place in the endoplasmic reticulum. This second route may supplement this pathway. All membrane-localized enzymes are coloured dark green in the image. First, dihydroxyacetone phosphate (or glycerone phosphate) from glycolysis is used by the cytosolic enzyme glycerol-3-phosphate dehydrogenase [NAD(+)] to synthesize sn-glycerol 3-phosphate. Second, the mitochondrial outer membrane enzyme glycerol-3-phosphate acyltransferase esterifies an acyl-group to the sn-1 position of sn-glycerol 3-phosphate to form 1-acyl-sn-glycerol 3-phosphate (lysophosphatidic acid or LPA). Third, the enzyme 1-acyl-sn-glycerol-3-phosphate acyltransferase converts LPA into phosphatidic acid (PA or 1,2-diacyl-sn-glycerol 3-phosphate) by esterifying an acyl-group to the sn-2 position of the glycerol backbone. PA is then transferred to the inner mitochondrial membrane to continue cardiolipin synthesis. Fourth, magnesium-dependent phosphatidate cytidylyltransferase catalyzes the conversion of PA into CDP-diacylglycerol. Fifth, CDP-diacylglycerol--glycerol-3-phosphate 3-phosphatidyltransferase synthesizes phosphatidylglycerophosphate (PGP). Sixth, phosphatidylglycerophosphatase and protein-tyrosine phosphatase dephosphorylates PGP to form phosphatidylglycerol (PG). Last, cardiolipin synthase catalyzes the synthesis of cardiolipin by transferring a phosphatidyl group from a second CDP-diacylglycerol to PG.